Cardiolipin Biosynthesis CL(a-13:0/i-14:0/a-25:0/i-24:0)[rac] (SMP0389200)

Organism: Homo sapiens
Category: Metabolite Pathway / Metabolic

Reactions among these elements:
1. Dihydroxyacetone phosphate + NADH => Glycerol 3-phosphate + NAD; catalysed by Glycerol-3-phosphate dehydrogenase [NAD(+)], cytoplasmic (GPD1)
2. Anteisotridecanoyl-CoA + Glycerol 3-phosphate => Coenzyme A + LysoPA(a-13:0/0:0); catalysed by Glycerol-3-phosphate acyltransferase (GPAM)
3. LysoPA(a-13:0/0:0) + Isotetradecanoyl-CoA => PA(a-13:0/i-14:0) + Coenzyme A; catalysed by 1-Acyl-sn-glycerol-3-phosphate acyltransferase epsilon (AGPAT5)
4. Cytidine triphosphate + PA(a-13:0/i-14:0) => Pyrophosphate + CDP-DG(a-13:0/i-14:0); catalysed by Phosphatidate cytidylyltransferase 2 (CDS2)
5. CDP-DG(a-13:0/i-14:0) + Glycerol 3-phosphate => PGP(a-13:0/i-14:0) + Cytidine monophosphate; catalysed by CDP-diacylglycerol--glycerol-3-phosphate 3-phosphatidyltransferase, mitochondrial (PGS1)

Proteins:
Glycerol-3-phosphate dehydrogenase [NAD(+)], cytoplasmic (GPD1, P21695); 1-Acyl-sn-glycerol-3-phosphate acyltransferase epsilon (AGPAT5, Q9NUQ2); Phosphatidate cytidylyltransferase 2 (CDS2, O95674); CDP-diacylglycerol--glycerol-3-phosphate 3-phosphatidyltransferase, mitochondrial (PGS1, Q32NB8); Phosphatidylglycerophosphatase and protein-tyrosine phosphatase 1 (PTPMT1, Q8WUK0); Cardiolipin synthase (CRLS1, Q9UJA2); Glycerol-3-phosphate acyltransferase

Genes in the diagram:
GPAM

Metabolites:
Anteisotridecanoyl-CoA; CDP-DG(a-13:0/i-14:0); CDP-DG(a-25:0/i-24:0); Coenzyme A; Cytidine monophosphate; Cytidine triphosphate; Dihydroxyacetone phosphate; Glycerol 3-phosphate; Hydrogen Ion; Isotetradecanoyl-CoA; LysoPA(a-13:0/0:0); NAD; NADH; PA(a-13:0/i-14:0); PG(16:0/16:0); PGP(a-13:0/i-14:0); Phosphate; Pyrophosphate; Water

Summary:
Cardiolipin (CL) is an important component of the inner mitochondrial membrane where it constitutes about 20% of the total lipid composition. It is essential for the optimal function of numerous enzymes that are involved in mitochondrial energy metabolism (Wikipedia). Cardiolipin biosynthesis occurs mainly in the mitochondria, but there also exists an alternative synthesis route for CDP-diacylglycerol that takes place in the endoplasmic reticulum. This second route may supplement this pathway. All membrane-localized enzymes are coloured dark green in the image. First, dihydroxyacetone phosphate (or glycerone phosphate) from glycolysis is used by the cytosolic enzyme glycerol-3-phosphate dehydrogenase [NAD(+)] to synthesize sn-glycerol 3-phosphate. Second, the mitochondrial outer membrane enzyme glycerol-3-phosphate acyltransferase esterifies an acyl-group to the sn-1 position of sn-glycerol 3-phosphate to form 1-acyl-sn-glycerol 3-phosphate (lysophosphatidic acid or LPA). Third, the enzyme 1-acyl-sn-glycerol-3-phosphate acyltransferase converts LPA into phosphatidic acid (PA or 1,2-diacyl-sn-glycerol 3-phosphate) by esterifying an acyl-group to the sn-2 position of the glycerol backbone. PA is then transferred to the inner mitochondrial membrane to continue cardiolipin synthesis. Fourth, magnesium-dependent phosphatidate cytidylyltransferase catalyzes the conversion of PA into CDP-diacylglycerol. Fifth, CDP-diacylglycerol--glycerol-3-phosphate 3-phosphatidyltransferase synthesizes phosphatidylglycerophosphate (PGP). Sixth, phosphatidylglycerophosphatase and protein-tyrosine phosphatase dephosphorylates PGP to form phosphatidylglycerol (PG). Last, cardiolipin synthase catalyzes the synthesis of cardiolipin by transferring a phosphatidyl group from a second CDP-diacylglycerol to PG. It requires a divalent metal cation cofactor.

References:
PMID 16678169, PMID 21173190, PMID 22409430, PMID 16460752, PMID 24549054, PMID 7772607, PMID 14702039, PMID 17974005